Path2Models BMID000000141862: Reactions with no subsystem (part 1 of 6)
Organism: Bacillus thuringiensis subsp. konkukian (strain 97-27)
812 reactions and 733 genes.

reaction | equation | compartment | EC | gene rule | PMID
MNXR14767_i: Cystathionine L-homocysteine-lyase (deaminating) | H2O + cystathionine ⇌ homocysteine zwitterion + NH4(+) + pyruvate | intracellular | 4.4.1.8 | BT9727_3998 or BT9727_4105 or BT9727_4616 | -
MNXR2930_i | H(+) + 2 L-methionine zwitterion ⇌ S-methyl-L-methionine zwitterion + homocysteine zwitterion | intracellular | 2.1.1.10 | MetaCyc_GJID_4069_MONOMER | -
MNXR20390_i | a [glycine-cleavage complex H protein] N6-aminomethyldihydrolipoyl-L-lysine + (6S)-5,6,7,8-tetrahydrofolate ⇌ a [glycine-cleavage complex H protein] N6-dihydrolipoyl-L-lysine + NH4(+) + (6R)-5,10-methylenetetrahydrofolate | intracellular | 2.1.2.10 | MetaCyc_GJID_4044_MONOMER | -
MNXR23378_i | H(+) + NADH(2-) + a [glycine-cleavage complex H protein] N6-lipoyl-L-lysine ⇌ a [glycine-cleavage complex H protein] N6-dihydrolipoyl-L-lysine + NAD(+) | intracellular | 1.8.1.4 | - | -
MNXR15207_i: 2-Propyn-1-al:NAD+ oxidoreductase | H2O + prop-2-ynal + NAD(+) ⇌ 2 H(+) + NADH(2-) + propynoate | intracellular | 1.2.1.3 | BT9727_2591 or BT9727_3313 | -
MNXR4132_i: pyruvate:NAD+ 2-oxidoreductase (CoA-acetylating) | CoA + pyruvate + NAD(+) ⇌ NADH(2-) + CO(2) + acetyl-CoA(4-) | intracellular | 1.2.1.-, 1.2.1.51, 1.2.4.1, 1.8.1.4, 2.3.1.12 | BT9727_0424 or BT9727_2536 or BT9727_2537 or BT9727_2538 or BT9727_2539 or BT9727_3712 or BT9727_3713 or BT9727_3714 or BT9727_3715 or BT9727_3906 | -
MNXR48676_i: Acetyl-CoA:carbon-dioxide ligase (ADP-forming) | acetyl-CoA(4-) + Carboxybiotin-carboxyl-carrier protein ⇌ malonyl-CoA(5-) + Holo-[carboxylase] | intracellular | 6.4.1.2 | BT9727_2328 or BT9727_2329 or BT9727_3926 or BT9727_3927 or BT9727_4329 or BT9727_4330 | -
MNXR48675_i: biotin-carboxyl-carrier-protein:carbon-dioxide ligase (ADP-forming) | ATP + bicarbonate + Holo-[carboxylase] ⇌ Carboxybiotin-carboxyl-carrier protein + ADP + phosphate | intracellular | 6.3.4.14 | BT9727_2328 or BT9727_3926 or BT9727_2329 or BT9727_3927 or BT9727_4329 or BT9727_4330 | -
MNXR19372_i | CoA + a ribosomal protein-N-acetyl-L-alanine ⇌ acetyl-CoA(4-) + a ribosomal protein-L-alanine | intracellular | 2.3.1.128 | MetaCyc_GJID_282_MONOMER or MetaCyc_GJID_1532_MONOMER or MetaCyc_GJID_1800_MONOMER or MetaCyc_GJID_1933_MONOMER or MetaCyc_GJID_2255_MONOMER or MetaCyc_GJID_2262_MONOMER or MetaCyc_GJID_2295_MONOMER or MetaCyc_GJID_2557_MONOMER or MetaCyc_GJID_2686_MONOMER or MetaCyc_GJID_2827_MONOMER or MetaCyc_GJID_2911_MONOMER or MetaCyc_GJID_3965_MONOMER | -
MNXR9151_i: 2-amino-4-ketopentanoate thiolase | CoA + 2-amino-4-oxopentanoic acid zwitterion ⇌ D-alanine zwitterion + acetyl-CoA(4-) | intracellular | 2.3.1.- | - | -
MNXR55828_i | (R)-dihydrolipoamide + acetyl-CoA(4-) ⇌ CoA + S-acetyldihydrolipoamide | intracellular | 2.3.1.12 | MetaCyc_GJID_2617_MONOMER or MetaCyc_GJID_3786_MONOMER | -
MNXR24111_i | CoA + a [pyruvate dehydrogenase E2 protein] N6-S-acetyldihydrolipoyl-L-lysine ⇌ a [pyruvate dehydrogenase E2 protein] N6-dihydrolipoyl-L-lysine + acetyl-CoA(4-) | intracellular | 2.3.1.12 | MetaCyc_GJID_2617_MONOMER or MetaCyc_GJID_3786_MONOMER | -
MNXR24110_i | H(+) + NADH(2-) + a [pyruvate dehydrogenase E2 protein] N6-lipoyl-L-lysine ⇌ a [pyruvate dehydrogenase E2 protein] N6-dihydrolipoyl-L-lysine + NAD(+) | intracellular | 1.8.1.4 | - | -
MNXR595_i: 2-Oxoglutarate dehydrogenase complex | CoA + 2-oxoglutarate + NAD(+) ⇌ NADH(2-) + CO(2) + succinyl-CoA(5-) | intracellular | 1.2.1.52, 1.2.4.2, 1.8.1.4, 2.3.1.61 | BT9727_1157 or BT9727_1158 or BT9727_2536 or BT9727_3514 or BT9727_3515 or BT9727_3712 or BT9727_3906 | -
MNXR48459_i: 3-methyl-2-oxobutanoate:[dihydrolipoyllysine-residue (2-methylpropanoyl)transferase] lipoyllysine 2-oxidoreductase (decarboxylating, acceptor-2-methylpropanoylating) | H(+) + 3-methyl-2-oxobutanoate + Enzyme N6-(lipoyl)lysine ⇌ CO(2) + [Dihydrolipoyllysine-residue (2-methylpropanoyl)transferase] S-(2-methylpropanoyl)dihydrolipoyllysine | intracellular | 1.2.4.4 | BT9727_3904 or BT9727_3905 | -
MNXR48658_i: (S)-3-Methyl-2-oxopentanoate:[dihydrolipoyllysine-residue (2-methylpropanoyl)transferase] lipoyllysine 2-oxidoreductase (decarboxylating, acceptor-2-methylpropanoylating) | H(+) + (S)-3-methyl-2-oxovalerate + Enzyme N6-(lipoyl)lysine ⇌ CO(2) + [Dihydrolipoyllysine-residue (2-methylpropanoyl)transferase] S-(2-methylbutanoyl)dihydrolipoyllysine | intracellular | 1.2.4.4 | BT9727_3904 or BT9727_3905 | -
MNXR48460_i: 4-methyl-2-oxopentanoate:[dihydrolipoyllysine-residue (2-methylpropanoyl)transferase] lipoyllysine 2-oxidoreductase (decarboxylating, acceptor-2-methylpropanoylating) | H(+) + 4-methyl-2-oxopentanoate + Enzyme N6-(lipoyl)lysine ⇌ CO(2) + [Dihydrolipoyllysine-residue (2-methylpropanoyl)transferase] S-(3-methylbutanoyl)dihydrolipoyllysine | intracellular | 1.2.4.4 | BT9727_3904 or BT9727_3905 | -
MNXR48458_i: 2-oxoglutarate:[dihydrolipoyllysine-residue succinyltransferase]-lipoyllysine 2-oxidoreductase (decarboxylating, acceptor-succinylating) | 2 H(+) + 2-oxoglutarate + Enzyme N6-(lipoyl)lysine ⇌ CO(2) + [Dihydrolipoyllysine-residue succinyltransferase] S-succinyldihydrolipoyllysine | intracellular | 1.2.4.2 | BT9727_1157 or BT9727_1158 or BT9727_2536 or BT9727_3514 or BT9727_3515 or BT9727_3712 or BT9727_3906 | -
MNXR55423_i: R09094 | H(+) + formate ⇌ CO(2) + H2 | intracellular | - | BT9727_0499 or BT9727_3331 | -
MNXR5662_i: RXN-13158.c | NAD(+) + (2R,3S)-3-isopropylmalate(2-) ⇌ NADH(2-) + CO(2) + 4-methyl-2-oxopentanoate | intracellular | 1.1.1.85 | BT9727_1285 or MetaCyc_GJID_1373_MONOMER | -
MNXR61998_i | H(+) + 4-methyl-2-oxopentanoate + an [apo BCAA dehydrogenase E2 protein] N6-lipoyl-L-lysine ⇌ a [apo BCAA dehydrogenase E2 protein] N6-S-[3-methylbutanoyl]dihydrolipoyl-L-lysine + CO(2) | intracellular | 1.2.4.4 | MetaCyc_GJID_3977_MONOMER or MetaCyc_GJID_3978_MONOMER | -
MNXR55224_i | H(+) + 1,4-dihydroxy-2-naphthoate + all-trans-Octaprenyl diphosphate ⇌ diphosphate(3-) + CO(2) + 2-demethylmenaquinol-8 | intracellular | 2.5.1.74 | MetaCyc_GJID_3026_MONOMER or MetaCyc_GJID_4658_MONOMER | -
MNXR710_i | H(+) + S-adenosyl-L-homocysteine + menaquinol-8 ⇌ S-adenosyl-L-methionine + 2-demethylmenaquinol-8 | intracellular | 2.1.1.163 | MetaCyc_GJID_1483_MONOMER | -
MNXR59168_i: S-adenosyl-L-methionine:tRNA 5-methylaminomethyl-2-thiouridine methyltransferase | H(+) + S-adenosyl-L-homocysteine + tRNA containing 5-methylaminomethyl-2-thiouridylate ⇌ S-adenosyl-L-methionine + a tRNA containing 5-aminomethyl-2-thiouridine | intracellular | 2.1.1.61 | MetaCyc_GJID_4201_MONOMER | -
MNXR24116_i | H(+) + S-adenosyl-L-homocysteine + a [protein]-N5-methyl-L-glutamine ⇌ S-adenosyl-L-methionine + a [protein]-L-glutamine | intracellular | - | MetaCyc_GJID_5103_MONOMER | -
MNXR61515_i | an alkylamine + a [protein]-L-glutamine ⇌ NH4(+) + a protein-N5-alkylglutamine | intracellular | 2.3.2.13 | MetaCyc_GJID_2034_MONOMER or MetaCyc_GJID_3781_MONOMER | -
MNXR5580_i | NH4(+) + 2-oxobutanoate ⇌ L-homoserine zwitterion | intracellular | 4.4.1.1 | MetaCyc_GJID_4453_MONOMER | -
RXN-14049 | L-homoserine zwitterion ⇌ H(+) + 2-aminobut-2-enoate: C4H6NO2 + H2O | intracellular | - | MetaCyc_GJID_4453_MONOMER | -
RXN-14048 | L-cystathionine dizwitterion ⇌ H(+) + 2-aminobut-2-enoate: C4H6NO2 + L-cysteine zwitterion | intracellular | - | MetaCyc_GJID_4453_MONOMER | -
MNXR15807_i: O3-acetyl-L-serine:thiosulfate 2-amino-2-carboxyethyltransferase (reducing, L-cysteine-forming) | H(+) + thioredoxin + trioxidosulfanidosulfate(1-) + O-acetyl-L-serine zwitterion ⇌ thioredoxin disulfide + acetate + L-cysteine zwitterion + HSO(3)(-) | intracellular | 2.5.1.47, 2.5.1.49, 4.2.99.8 | BT9727_0063 or BT9727_1678 or BT9727_4106 or BT9727_5087 | -
MNXR1171_i: citrate oxaloacetate-lyase (forming acetate from the pro-S carboxymethyl group of citrate) | citrate ⇌ acetate + oxaloacetate | intracellular | 4.1.3.6 | BT9727_2125 or BT9727_4323 | -
MNXR15376_i: O3-Acetyl-L-serine acetate-lyase (adding hydrogen sulfide) | 2 H(+) + acetate + L-selenocysteine zwitterion ⇌ H(+) + O-acetyl-L-serine zwitterion + hydrogen selenide | intracellular | 2.5.1.47 | MetaCyc_GJID_74_MONOMER or MetaCyc_GJID_1764_MONOMER or MetaCyc_GJID_4179_MONOMER | -
MNXR62703_i | H(+) + NADPH + glutathioselenol(1-) ⇌ NADP(+) + glutathione + hydrogen selenide | intracellular | - | - | -
MNXR62701_i | H(+) + NADPH + selenodiglutathione(2-) ⇌ H(+) + NADP(+) + glutathione + glutathioselenol(1-) | intracellular | - | - | -
MNXR62674_i | 3 H(+) + selenous acid + AMP + glutathione disulfide(2-) ⇌ 2 H(+) + adenosine 5'-phosphoselenate + 2 glutathione | intracellular | 1.8.4.9 | - | -
MNXR59599_i: S-(2-Hydroxyacyl)glutathione hydrolase | H2O + S-(2-hydroxyacyl)glutathione ⇌ glutathione + 2-hydroxy carboxylate | intracellular | 3.1.2.6 | MetaCyc_GJID_2399_MONOMER | -
MNXR2261_i: reduced-riboflavin:NADP+ oxidoreductase | 2 H(+) + riboflavin + NADPH ⇌ H(+) + reduced riboflavin + NADP(+) | intracellular | 1.5.1.30, 1.5.1.41 | MetaCyc_GJID_3198_MONOMER or MetaCyc_GJID_5096_MONOMER | -
MNXR3146_i | H(+) + (S)-2-hydroxy-2-ethyl-3-oxobutanoate + NADPH ⇌ (2R,3R)-2,3-dihydroxy-3-methylpentanoate + NADP(+) | intracellular | 1.1.1.86 | MetaCyc_GJID_1371_MONOMER or MetaCyc_GJID_1779_MONOMER | -
MNXR24381_i | a (1'-hydroxy-3',5'-dioxo-2'-(3''-oxobutanoyl)cyclohexyl)-3,5-dioxohexanethioate-[PKS-acp] + NADPH ⇌ a (1',5'-dihydroxy-3'-oxo-2'-(3''-oxobutanoyl)cyclohexyl)-3,5-dioxohexanethioate-[PKS-acp] + NADP(+) | intracellular | 1.3.1.- | MetaCyc_GJID_219_MONOMER or MetaCyc_GJID_1917_MONOMER or MetaCyc_GJID_1934_MONOMER or MetaCyc_GJID_3911_MONOMER or MetaCyc_GJID_3912_MONOMER or MetaCyc_GJID_4862_MONOMER | -
MNXR56260_i: NADPH:acceptor oxidoreductase | H(+) + NADPH + an oxidized electron acceptor ⇌ AH2 + NADP(+) | intracellular | 1.6.99.1, 1.6.99.6 | MetaCyc_GJID_843_MONOMER or MetaCyc_GJID_3176_MONOMER or MetaCyc_GJID_4757_MONOMER | -
MNXR56677_i: succinate:acceptor oxidoreductase | AH2 + fumarate(2-) ⇌ succinate(2-) + an oxidized electron acceptor | intracellular | 1.3.99.1 | BT9727_4251 or BT9727_4252 or BT9727_4253 or MetaCyc_GJID_4323_MONOMER or MetaCyc_GJID_4325_MONOMER | -
MNXR57578_i | 2 H(+) + 2-iminoacetate + 5'-deoxyadenosine + L-methionine zwitterion + 4-methylphenol + an oxidized electron acceptor ⇌ S-adenosyl-L-methionine + AH2 + L-tyrosine zwitterion | intracellular | 4.1.99.19 | - | -
MNXR58323_i | 2 H2O + linoleate + an oxidized electron acceptor ⇌ AH2 + oleate + dioxygen | intracellular | 1.14.19.-, 1.14.19.6 | MetaCyc_GJID_394_MONOMER | -
MNXR62000_i | pyruvate + AH2 ⇌ (S)-lactate + an oxidized electron acceptor | intracellular | - | - | -
MNXR56715_i: ammonia:acceptor oxidoreductase | AH2 + hydroxylamine ⇌ NH4(+) + H2O + an oxidized electron acceptor | intracellular | 1.7.99.1 | MetaCyc_GJID_3293_MONOMER | -
MNXR63289_i | H(+) + 2-acetyllactate + an oxidized electron acceptor ⇌ CO(2) + butane-2,3-dione + AH2 | intracellular | - | - | -
MNXR62680_i | AH2 + (2E)-3-[(3aS,4S,5R,7aS)-5-hydroxy-7a-methyl-1-oxo-octahydro-1H-inden-4-yl]prop-2-enoyl-CoA ⇌ 5-hydroxy-3-[(3aS,4S,5R,7aS)-7a-methyl-1,5-dioxo-octahydro-1H-inden-4-yl]propanoyl-CoA + an oxidized electron acceptor | intracellular | 1.3.99.- | - | -
MNXR22342_i | H(+) + NADPH + 3-[(3aS,4S,7aS)-7a-methyl-1,5-dioxo-octahydro-1H-inden-4-yl]propanoyl-CoA ⇌ 5-hydroxy-3-[(3aS,4S,5R,7aS)-7a-methyl-1,5-dioxo-octahydro-1H-inden-4-yl]propanoyl-CoA + NADP(+) | intracellular | 1.1.1.145 | - | -
MNXR60400_i: NADPH:quinone oxidoreductase | H(+) + a quinone + NADPH ⇌ a quinol + NADP(+) | intracellular | 1.6.5.10, 1.6.5.2 | MetaCyc_GJID_843_MONOMER or MetaCyc_GJID_3176_MONOMER or MetaCyc_GJID_4757_MONOMER | -
MNXR37177_i | a quinone + (S)-malate ⇌ a quinol + oxaloacetate | intracellular | 1.1.5.4 | MetaCyc_GJID_2790_MONOMER | -
MNXR6776_i | oxaloacetate + phosphate ⇌ bicarbonate + phosphoenolpyruvate | intracellular | 4.1.1.31 | - | -
MNXR1067_i: R07641 | 2 H(+) + carbamoyl phosphate(2-) + 2 ADP + phosphate ⇌ NH4(+) + 2 ATP + bicarbonate | intracellular | 6.3.4.16, 6.3.5.5 | MetaCyc_GJID_3063_MONOMER or MetaCyc_GJID_3702_MONOMER or MetaCyc_GJID_3703_MONOMER | -
MNXR20175_i | H(+) + a carboxylated-biotinylated [BCCP dimer] + ADP + phosphate ⇌ ATP + bicarbonate + a biotinylated [BCCP dimer] | intracellular | 6.3.4.14 | - | -
MNXR62080_i | H(+) + ADP + phosphate + (S)-methylmalonyl-CoA ⇌ ATP + bicarbonate + propanoyl-CoA | intracellular | 6.4.1.3 | MetaCyc_GJID_2412_MONOMER | -
MNXR61460_i | H(+) + NADH(2-) + bicarbonate + propanoyl-CoA ⇌ CoA + H2O + 2-methyl-3-oxopropanoate + NAD(+) | intracellular | 1.2.1.27 | MetaCyc_GJID_2211_MONOMER or MetaCyc_GJID_2377_MONOMER | -
MNXR2968_i: L-Histidinol:NAD+ oxidoreductase | 3 H(+) + 2 NADH(2-) + L-histidine zwitterion ⇌ L-histidinol(1+) + H2O + 2 NAD(+) | intracellular | 1.1.1.23 | BT9727_1290 or MetaCyc_GJID_1378_MONOMER | -
RXN0-7024 | (-)-ureidoglycolate + NAD(+) ⇌ oxalurate + NADH(2-) + H(+) | intracellular | - | - | -
MNXR55548_i: Dihydrolipoamide:NAD+ oxidoreductase | H(+) + NADH(2-) + lipoamide ⇌ (R)-dihydrolipoamide + NAD(+) | intracellular | 1.8.1.4 | MetaCyc_GJID_2616_MONOMER or MetaCyc_GJID_3785_MONOMER or MetaCyc_GJID_3979_MONOMER | -
MNXR61473_i | H(+) + NADH(2-) + a [lipoyl-carrier protein] N6-lipoyl-L-lysine ⇌ a [lipoyl-carrier protein] N6-dihydrolipoyl-L-lysine + NAD(+) | intracellular | 1.8.1.4 | MetaCyc_GJID_2616_MONOMER or MetaCyc_GJID_3785_MONOMER or MetaCyc_GJID_3979_MONOMER | -
MNXR22918_i | H(+) + NADH(2-) + an [apo BCAA dehydrogenase E2 protein] N6-lipoyl-L-lysine ⇌ an [apo BCAA dehydrogenase E2 protein] N6-dihydrolipoyl-L-lysine + NAD(+) | intracellular | 1.8.1.4 | - | -
MNXR19382_i | isobutyryl-CoA + an [apo BCAA dehydrogenase E2 protein] N6-dihydrolipoyl-L-lysine ⇌ an [apo BCAA dehydrogenase E2 protein] N6-S-[2-methylpropanoyl]dihydrolipoyl-L-lysine + CoA | intracellular | 2.3.1.168 | - | -
MNXR61463_i | H(+) + 3-methyl-2-oxobutanoate + an [apo BCAA dehydrogenase E2 protein] N6-lipoyl-L-lysine ⇌ an [apo BCAA dehydrogenase E2 protein] N6-S-[2-methylpropanoyl]dihydrolipoyl-L-lysine + CO(2) | intracellular | 1.2.4.4 | MetaCyc_GJID_3977_MONOMER or MetaCyc_GJID_3978_MONOMER | -
MNXR3069_i | D-threo-isocitrate(3-) + NADP(+) ⇌ CO(2) + 2-oxoglutarate + NADPH | intracellular | 1.1.1.42 | - | -
MNXR36702_i | CO(2) + succinate(2-) + a [procollagen] trans 4-hyroxy-L-proline ⇌ 2-oxoglutarate + dioxygen + procollagen L-proline | intracellular | 1.14.11.2 | MetaCyc_GJID_4051_MONOMER | -
MNXR61480_i | CO(2) + 2 reduced ferredoxin + succinyl-CoA ⇌ CoA + 2 oxidized ferredoxin + 2-oxoglutarate | intracellular | 1.2.7.3 | MetaCyc_GJID_3588_MONOMER | -
MNXR19607_i | 2 H(+) + a [2-oxoglutarate dehydrogenase E2 protein] N6-lipoyl-L-lysine + 2-oxoglutarate ⇌ a [2-oxoglutarate dehydrogenase E2 protein] N6-S-succinyldihydrolipoyl-L-lysine + CO(2) | intracellular | 1.2.4.2 | MetaCyc_GJID_1246_MONOMER | -
MNXR63852_i | H(+) + a [2-oxoglutarate dehydrogenase E2 protein] N6-dihydrolipoyl-L-lysine + succinyl-CoA ⇌ CoA + a [2-oxoglutarate dehydrogenase E2 protein] N6-S-succinyldihydrolipoyl-L-lysine | intracellular | 2.3.1.61 | MetaCyc_GJID_1245_MONOMER | -
MNXR20389_i | glycine + a [glycine-cleavage complex H protein] N6-lipoyl-L-lysine ⇌ a [glycine-cleavage complex H protein] N6-aminomethyldihydrolipoyl-L-lysine + CO(2) | intracellular | 1.4.4.2 | MetaCyc_GJID_4042_MONOMER or MetaCyc_GJID_4043_MONOMER | -
MNXR20554_i | (S)-3-methyl-2-oxovalerate + an [apo BCAA dehydrogenase E2 protein] N6-lipoyl-L-lysine ⇌ [lipoamide acyltransferase] N6-S-[2-methylbutanoyl]dihydrolipoyl-L-lysine + CO(2) | intracellular | 1.2.4.4 | MetaCyc_GJID_3976_MONOMER or MetaCyc_GJID_3977_MONOMER or MetaCyc_GJID_3978_MONOMER | -
MNXR37192_i | 2-methylbutanoyl-CoA + an [apo BCAA dehydrogenase E2 protein] N6-dihydrolipoyl-L-lysine ⇌ [lipoamide acyltransferase] N6-S-[2-methylbutanoyl]dihydrolipoyl-L-lysine + CoA | intracellular | 2.3.1.168 | - | -
MNXR37414_i | H(+) + a pimelyl-[acp] + L-alanine zwitterion ⇌ 8-amino-7-oxononanoic acid zwitterion + CO(2) + holo-[acyl-carrier protein] | intracellular | 2.3.1.47 | MetaCyc_GJID_3932_MONOMER | -
MNXR61130_i: acyl-ACP:sn-glycerol-3-phosphate 1-O-acyltransferase | sn-glycerol 3-phosphate(2-) + acyl-[acyl-carrier protein] ⇌ 1-acyl-sn-glycerol 3-phosphate + holo-[acyl-carrier protein] | intracellular | 2.3.1.15 | MetaCyc_GJID_2338_MONOMER or MetaCyc_GJID_3437_MONOMER or MetaCyc_GJID_3668_MONOMER | -
MNXR63931_i | a 1,2-diacylglycerol-3-phosphate + holo-[acyl-carrier protein] ⇌ 1-acyl-sn-glycerol 3-phosphate + a 2,3,4-saturated fatty acyl-[acp] | intracellular | 2.3.1.51 | MetaCyc_GJID_228_MONOMER or MetaCyc_GJID_2109_MONOMER | -
MNXR61131_i: acyl-ACP:1-acyl-sn-glycerol-3-phosphate 2-O-acyltransferase | a 1,2-diacylglycerol-3-phosphate + holo-[acyl-carrier protein] ⇌ 1-acyl-sn-glycerol 3-phosphate + acyl-[acyl-carrier protein] | intracellular | 2.3.1.51 | MetaCyc_GJID_228_MONOMER or MetaCyc_GJID_2109_MONOMER | -
MNXR56664_i: Acyl-[acyl-carrier protein]:NADP+ oxidoreductase | H(+) + a trans-2-enoyl-[acyl-carrier protein] + NADPH ⇌ NADP(+) + acyl-[acyl-carrier protein] | intracellular | 1.3.1.10, 1.3.1.39 | MetaCyc_GJID_1209_MONOMER | -
RXN-13835 | acyl-[acyl-carrier protein] + a reduced flavodoxin + dioxygen ⇌ a 7-hydroxy-long-chain acyl-[acp]: + an oxidized flavodoxin + H2O | intracellular | - | - | -
RXN-13837 | 7-oxoheptanoyl-[acyl-carrier-protein]: + an oxidized flavodoxin + H2O ⇌ a pimelyl-[acp] + a reduced flavodoxin + H(+) | intracellular | - | - | -
MNXR21513_i | H(+) + a pimelyl-[acp] + methanol ⇌ a pimelyl-[acp] methyl ester + H2O | intracellular | 3.1.1.85 | - | -
MNXR21512_i | H(+) + an enoylpimelyl-[acp] methyl ester + NADPH ⇌ a pimelyl-[acp] methyl ester + NADP(+) | intracellular | 1.3.1.10 | MetaCyc_GJID_1209_MONOMER | -
MNXR62581_i | H(+) + plastoquinone-9 + NADPH ⇌ plastoquinol-9 + NADP(+) | intracellular | 1.6.5.2 | - | -
MNXR22015_i | plastoquinol-9 + 9,9',15-tri-cis-zeta-carotene ⇌ plastoquinone-9 + 15,9'-di-cis-phytofluene | intracellular | 1.3.5.5 | MetaCyc_GJID_2327_MONOMER | -
MNXR22014_i | plastoquinol-9 + 15,9'-di-cis-phytofluene ⇌ plastoquinone-9 + 15-cis-phytoene | intracellular | 1.3.5.5 | MetaCyc_GJID_2327_MONOMER | -
MNXR21412_i | 2 plastoquinol-9 + 9,9',15-tri-cis-zeta-carotene ⇌ 2 plastoquinone-9 + 15-cis-phytoene | intracellular | 1.3.5.5 | MetaCyc_GJID_2327_MONOMER | -
MNXR5632_i | H(+) + oxalatosuccinate(3-) + NADPH ⇌ D-threo-isocitrate(3-) + NADP(+) | intracellular | 1.1.1.-, 1.1.1.42 | - | -
MNXR3074_i | D-threo-isocitrate(3-) ⇌ succinate(2-) + glyoxylate | intracellular | 4.1.3.1 | MetaCyc_GJID_1118_MONOMER | -
MNXR8030_i: N-ethylglycine:oxygen oxidoreductase (deaminating) | H2O + N-ethylglycine zwitterion + dioxygen ⇌ hydrogen peroxide + glyoxylate + ethylamine | intracellular | 1.4.3.19 | MetaCyc_GJID_737_MONOMER | -
MNXR8029_i: sarcosine:oxygen oxidoreductase (deaminating) | H2O + sarcosine + dioxygen ⇌ hydrogen peroxide + methylammonium + glyoxylate | intracellular | 1.4.3.19 | MetaCyc_GJID_737_MONOMER | -
MNXR62931_i | H(+) + 2-iminoacetate + H2O ⇌ NH4(+) + glyoxylate | intracellular | 1.4.3.19 | - | -
MNXR37072_i | H2O + cystine zwitterion ⇌ NH4(+) + pyruvate + 3-disulfanyl-L-alanine zwitterion | intracellular | 4.4.1.- | MetaCyc_GJID_4453_MONOMER | -
MNXR21402_i | N-acetylmuramoyl-L-alanyl-D-isoglutaminyl-N-(β-D-asparatyl)-L-lysyl-D-alanine-diphosphoundecaprenyl-N-acetylglucosamine + NH4(+) ⇌ N-acetylmuramoyl-L-alanyl-D-isoglutaminyl-N-(β-D-asparaginyl)-L-lysyl-D-alanine-diphosphoundecaprenyl-N-acetylglucosamine + H2O | intracellular | - | - | -
MNXR62355_i | H(+) + a peptidoglycan dimer (tetrapeptide) + Undecaprenyl diphosphate ⇌ 2 N-acetylmuramoyl-L-alanyl-D-isoglutaminyl-N-(β-D-asparaginyl)-L-lysyl-D-alanine-diphosphoundecaprenyl-N-acetylglucosamine | intracellular | 2.4.1.129 | MetaCyc_GJID_1425_MONOMER | -
MNXR21404_i | H(+) + N-acetylmuramoyl-L-alanyl-D-glutamyl-L-lysyl-D-alanine-diphosphoundecaprenyl-N-acetylglucosamine + NH4(+) ⇌ H(+) + N-acetylmuramoyl-L-alanyl-D-isoglutaminyl-L-lysyl-D-alanyl-diphosphoundecaprenyl-N-acetylglucosamine + H2O | intracellular | - | - | -
MNXR21403_i | H(+) + N-acetylmuramoyl-L-alanyl-D-isoglutaminyl-N-(β-D-asparatyl)-L-lysyl-D-alanine-diphosphoundecaprenyl-N-acetylglucosamine + ADP + phosphate ⇌ N-acetylmuramoyl-L-alanyl-D-isoglutaminyl-L-lysyl-D-alanyl-diphosphoundecaprenyl-N-acetylglucosamine + ATP + D-aspartate(1-) | intracellular | 6.3.1.12 | - | -
MNXR1423_i: D-alanine:oxygen oxidoreductase (deaminating) | NH4(+) + hydrogen peroxide + pyruvate ⇌ D-alanine zwitterion + H2O + dioxygen | intracellular | 1.4.3.19, 1.4.3.3 | MetaCyc_GJID_737_MONOMER | -
MNXR26737_i | H2O + L-alanyl-gamma-D-glutamyl-meso-diaminopimelate-D-alanine ⇌ L-alanyl-gamma-D-glutamyl-meso-diaminopimelate + D-alanine zwitterion | intracellular | 3.4.17.13 | MetaCyc_GJID_5139_MONOMER | -
MNXR19855_i | D-alanine zwitterion + N-Acetyl-D-glucosaminyl-N-acetylmuramoyl-L-Ala-D-glutamyl-6-carboxy-L-lysine ⇌ N-Acetyl-D-glucosaminyl-N-acetylmuramoyl-L-Ala-D-glutamyl-6-carboxy-L-lysyl-D-alanine + H2O | intracellular | 3.4.17.13 | MetaCyc_GJID_5139_MONOMER | -
MNXR62356_i | H(+) + a peptidoglycan tetramer with L,D cross-links (L-lys-D-Asn-L-Lys) + 4 D-alanine zwitterion + Undecaprenyl diphosphate ⇌ 2 a peptidoglycan dimer (tetrapeptide) + 3 H2O | intracellular | 3.4.16.- | - | -
MNXR35070_i | D-alanine zwitterion + UDP-N-acetylmuramoyl-L-alanyl-γ-D-glutamyl-L-lysyl-D-alanine ⇌ UDP-N-acetylmuramoyl-L-alanyl-gamma-D-glutamyl-L-lysyl-D-alanyl-D-alanine(3-) + H2O | intracellular | 3.4.17.14 | - | -
MNXR36198_i | UDP-N-acetylmuramoyl-L-alanyl-gamma-D-glutamyl-L-lysyl-D-alanyl-D-alanine(3-) + ditrans,octacis-undecaprenyl phosphate ⇌ undecaprenyldiphosphonato-N-acetylmuramoyl-L-alanyl-D-gamma-glutamyl-L-lysyl-D-alanyl-D-alanine + UMP(2-) | intracellular | 2.7.8.13 | MetaCyc_GJID_3729_MONOMER | -
MNXR61617_i | UMP(2-) + α-D-galactosyl-diphosphoundecaprenol ⇌ ditrans,octacis-undecaprenyl phosphate + UDP-alpha-D-galactose | intracellular | 2.7.8.6 | MetaCyc_GJID_1554_MONOMER | -
MNXR39721_i: UDP-N-acetyl-D-glucosamine:undecaprenyl-phosphate N-acetyl-D-glucosamine phosphotransferase | UDP-N-acetyl-alpha-D-glucosamine(2-) + ditrans,octacis-undecaprenyl phosphate ⇌ N-acetyl-D-glucosaminyldiphospho-ditrans,octacis-undecaprenol + UMP(2-) | intracellular | 2.7.8.33 | - | -
MNXR62269_i | UDP-N-acetylmuramoyl-L-alanyl-D-glutamyl-6-carboxy-L-lysyl-D-alanyl-D-alanine + trans,octacis-decaprenyl phosphate ⇌ N-acetylmuramoyl-pentapeptide-diphospho-decaprenol + UMP(2-) | intracellular | 2.7.8.- | - | -
MNXR62270_i | H(+) + N-acetylglucosamine--N-acetylmuramyl-(pentapeptide) pyrophosphoryl-decaprenol + UDP ⇌ N-acetylmuramoyl-pentapeptide-diphospho-decaprenol + UDP-N-acetyl-alpha-D-glucosamine(2-) | intracellular | 2.4.1.227 | MetaCyc_GJID_3726_MONOMER or MetaCyc_GJID_4067_MONOMER | -
MNXR62354_i | H(+) + N-acetylmuramoyl-L-alanyl-D-glutamyl-L-lysyl-D-alanine-diphosphoundecaprenyl-N-acetylglucosamine + UDP ⇌ N-acetylmuramoyl-L-alanyl-γ-D-glutamyl-L-lysyl- D-alanyl-diphosphoundecaprenol + UDP-N-acetyl-alpha-D-glucosamine(2-) | intracellular | 2.4.1.227 | MetaCyc_GJID_3726_MONOMER or MetaCyc_GJID_4067_MONOMER | -
MNXR37391_i | ditrans,octacis-undecaprenyl phosphate + UDP-N-acetylmuramoyl-L-alanyl-γ-D-glutamyl-L-lysyl-D-alanine ⇌ N-acetylmuramoyl-L-alanyl-γ-D-glutamyl-L-lysyl- D-alanyl-diphosphoundecaprenol + UMP(2-) | intracellular | 2.7.8.13 | MetaCyc_GJID_3729_MONOMER | -
RXN-14025 | UMP(2-) + H2O ⇌ uridine + phosphate | intracellular | - | MetaCyc_GJID_2991_MONOMER or MetaCyc_GJID_3915_MONOMER or MetaCyc_GJID_4777_MONOMER | -
MNXR6175_i | H2O + uridine ⇌ uracil + aldehydo-D-ribose | intracellular | 3.2.2.3 | - | -
MNXR22786_i | H(+) + ribose-1-arsenate + dihydrolipoate ⇌ lipoate + aldehydo-D-ribose + arsenite(1-) | intracellular | - | MetaCyc_GJID_3040_MONOMER or MetaCyc_GJID_4792_MONOMER | -
MNXR20082_i | H2O + adenosine ⇌ adenine + aldehydo-D-ribose | intracellular | 3.2.2.7 | - | -
MNXR5507_i | H2O + cytidine ⇌ aldehydo-D-ribose + cytosine | intracellular | 3.2.2.- | - | -
MNXR62118_i | H(+) + ADP + D-ribose 5-phosphate ⇌ aldehydo-D-ribose + ATP | intracellular | 2.7.1.15 | MetaCyc_GJID_651_MONOMER | -
MNXR24255_i | beta-D-ribose ⇌ aldehydo-D-ribose | intracellular | - | - | -
MNXR24172_i | H2O + guanosine ⇌ aldehydo-D-ribose + guanine | intracellular | 3.2.2.1 | MetaCyc_GJID_2251_MONOMER or MetaCyc_GJID_2720_MONOMER or MetaCyc_GJID_3386_MONOMER or MetaCyc_GJID_4903_MONOMER | -
MNXR37246_i | H2O + purine ribonucleoside ⇌ aldehydo-D-ribose + purine nucleobase | intracellular | 3.2.2.1 | MetaCyc_GJID_2251_MONOMER or MetaCyc_GJID_2720_MONOMER or MetaCyc_GJID_3386_MONOMER or MetaCyc_GJID_4903_MONOMER | -
MNXR24171_i | H2O + xanthosine ⇌ aldehydo-D-ribose + 9H-xanthine | intracellular | 3.2.2.1 | MetaCyc_GJID_2251_MONOMER or MetaCyc_GJID_2720_MONOMER or MetaCyc_GJID_3386_MONOMER or MetaCyc_GJID_4903_MONOMER | -
MNXR20463_i | H2O + inosine ⇌ aldehydo-D-ribose + hypoxanthine | intracellular | 3.2.2.2 | - | -
MNXR23436_i | H2O + hypoxanthine ⇌ 6,8-dihydroxypurine | intracellular | - | - | -
MNXR23439_i | H2O + 8-hydroxypurine ⇌ 6,8-dihydroxypurine | intracellular | - | - | -
MNXR63612_i | H2O + 6,8-dihydroxypurine ⇌ 4 H(+) + urate | intracellular | - | - | -
MNXR26379_i | 2 H(+) + NADH(2-) + urate ⇌ 9H-xanthine + H2O + NAD(+) | intracellular | 1.17.1.4 | - | -
MNXR22917_i | H(+) + NADH(2-) + a [2-oxoglutarate dehydrogenase E2 protein] N6-lipoyl-L-lysine ⇌ a [2-oxoglutarate dehydrogenase E2 protein] N6-dihydrolipoyl-L-lysine + NAD(+) | intracellular | 1.8.1.4 | - | -
MNXR21503_i | H(+) + NADH(2-) + 3-dehydrocholate ⇌ isocholate + NAD(+) | intracellular | - | - | -
MNXR21502_i | H(+) + NADH(2-) + 3-dehydrocholate ⇌ cholate + NAD(+) | intracellular | 1.1.1.- | - | -
MNXR7088_i: 3alpha,7alpha,12alpha-trihydroxy-5beta-cholanate:NADP+ 12-oxidoreductase | H(+) + 3alpha,7alpha-dihydroxy-12-oxo-5beta-cholanate + NADPH ⇌ cholate + NADP(+) | intracellular | 1.1.1.176 | - | -
MNXR6858_i: 3alpha,7alpha,12alpha-Trihydroxy-5beta-cholanate:NAD+ 7-oxidoreductase | H(+) + NADH(2-) + 3alpha,12alpha-dihydroxy-7-oxo-5beta-cholanate ⇌ cholate + NAD(+) | intracellular | 1.1.1.159 | - | -
MNXR11142_i | H(+) + NADH(2-) + D-proline zwitterion ⇌ 5-aminopentanoate + NAD(+) | intracellular | 1.21.4.-, 1.21.4.1 | - | -
MNXR22664_i | H(+) + NADH(2-) + dipicolinate ⇌ NAD(+) + (S)-2,3-dihydrodipicolinate | intracellular | - | MetaCyc_GJID_3617_MONOMER or MetaCyc_GJID_3618_MONOMER | -
MNXR8037_i: fluoroacetaldehyde:NAD+ oxidoreductase | H2O + fluoroacetaldehyde + NAD(+) ⇌ 2 H(+) + NADH(2-) + fluoroacetate | intracellular | 1.2.1.69 | - | -
MNXR37719_i | 5,6,7,8-tetrahydrobiopterin + NAD(+) ⇌ H(+) + NADH(2-) + 7,8-dihydrobiopterin | intracellular | 1.5.1.- | - | -
MNXR37718_i | 4a-hydroxytetrahydrobiopterin ⇌ H2O + 7,8-dihydrobiopterin | intracellular | 4.2.1.96 | MetaCyc_GJID_4165_MONOMER | -
MNXR61625_i | CoA + 2-oxoglutarate + NAD(+) ⇌ NADH(2-) + CO(2) + succinyl-CoA | intracellular | - | - | -